# Metabolic pathways - Wallemia ichthyophaga (part 7 of 7)
KEGG pathway wic01100
Organism: Wallemia ichthyophaga (Eukaryotes > Fungi > Basidiomycetes > Wallemiomycetes)
Genes are placed on KEGG's reference pathway by orthology. The organism may not use every step.

[Further reactions]
4-Hydroxy-2-oxoglutarate <=> Glyoxylate. 4-Hydroxy-2-oxoglutarate <=> Pyruvate + Glyoxylate (R00470, EC 4.1.3.16). Catalysed by 4-hydroxy-2-oxoglutarate aldolase: J056_003032.
L-Asparagine <=> L-Aspartate. L-Asparagine + H2O <=> L-Aspartate + Ammonia (R00485, EC 3.5.1.1). Catalysed by L-asparaginase: J056_002670.
L-Asparagine <=> L-Aspartate. ATP + L-Aspartate + L-Glutamine + H2O <=> AMP + Diphosphate + L-Asparagine + L-Glutamate (R00578, EC 6.3.5.4). Catalysed by asparagine synthase (glutamine-hydrolysing): J056_004757.
ITP <=> IDP. ITP + H2O <=> IDP + Orthophosphate (R00719, EC 3.6.1.5). Catalysed by Golgi apyrase: J056_004335.
IDP <=> IMP. IDP + H2O <=> IMP + Orthophosphate (R00961, EC 3.6.1.5). Catalysed by Golgi apyrase: J056_004335.
ITP <=> IMP. ITP + H2O <=> IMP + Diphosphate (R00720, EC 3.6.1.66). Catalysed by XTP/dITP diphosphohydrolase: J056_001500.
Ethanol <=> Acetaldehyde. Ethanol + NADP+ <=> Acetaldehyde + NADPH + H+ (R00746, EC 1.1.1.2). Catalysed by alcohol dehydrogenase (NADP+): J056_004754.
Ethanol <=> Acetaldehyde. Ethanol + NAD+ <=> Acetaldehyde + NADH + H+ (R00754, EC 1.1.1.1). Catalysed by S-(hydroxymethyl)glutathione dehydrogenase / alcohol dehydrogenase: J056_002559, J056_002572.
2-(alpha-Hydroxyethyl)thiamine diphosphate <=> Acetaldehyde. Acetaldehyde + Thiamin diphosphate <=> 2-(alpha-Hydroxyethyl)thiamine diphosphate (R00755, EC 4.1.1.1). Catalysed by pyruvate decarboxylase: J056_004725.
D-Sorbitol <=> D-Fructose. D-Sorbitol + NAD+ <=> D-Fructose + NADH + H+ (R00875, EC 1.1.1.14). Catalysed by L-iditol 2-dehydrogenase: J056_000766.
Dolichyl phosphate D-mannose <=> GDP-mannose + Dolichyl phosphate. GDP-mannose + Dolichyl phosphate <=> GDP + Dolichyl phosphate D-mannose (R01009, EC 2.4.1.83). Catalysed by dolichol-phosphate mannosyltransferase: J056_001126.
Acyl-[acyl-carrier protein] <=> trans-2,3-Dehydroacyl-[acyl-carrier protein]. Acyl-[acyl-carrier protein] + NADP+ <=> trans-2,3-Dehydroacyl-[acyl-carrier protein] + NADPH + H+ (R01404, EC 1.3.1.-). Catalysed by mitochondrial enoyl-[acyl-carrier protein] reductase / trans-2-enoyl-CoA reductase: J056_001020.
Deoxycytidine <=> dCMP. dCMP + H2O <=> Deoxycytidine + Orthophosphate (R01664, EC 3.1.3.89). Catalysed by 5'-deoxynucleotidase: J056_004203.
Pyridoxal <=> Pyridoxine. Pyridoxine + NADP+ <=> Pyridoxal + NADPH + H+ (R01708, EC 1.1.1.65). Catalysed by pyridoxine 4-dehydrogenase: J056_003807.
Pyridoxal <=> Pyridoxamine. Pyridoxamine + H2O + Oxygen <=> Pyridoxal + Ammonia + Hydrogen peroxide (R01710, EC 1.4.3.5). Catalysed by pyridoxamine 5'-phosphate oxidase: J056_000749.
Pyridoxal <=> Pyridoxine. Pyridoxine + Oxygen <=> Pyridoxal + Hydrogen peroxide (R01711, EC 1.4.3.5). Catalysed by pyridoxamine 5'-phosphate oxidase: J056_000749.
(R)-S-Lactoylglutathione <=> (R)-Lactate. (R)-S-Lactoylglutathione + H2O <=> Glutathione + (R)-Lactate (R01736, EC 3.1.2.6). Catalysed by hydroxyacylglutathione hydrolase: J056_003921.
O-Acetyl-L-homoserine <=> L-Homoserine. Acetyl-CoA + L-Homoserine <=> CoA + O-Acetyl-L-homoserine (R01776, EC 2.3.1.31). Catalysed by homoserine O-acetyltransferase/O-succinyltransferase: J056_004584.
D-Glucosamine <=> D-Glucosamine 6-phosphate. ATP + D-Glucosamine <=> ADP + D-Glucosamine 6-phosphate (R01961, EC 2.7.1.1). Catalysed by hexokinase: J056_000046, J056_001033.
O-Acetyl-L-homoserine <=> L-Homocysteine. O-Acetyl-L-homoserine + Thiosulfate + Thioredoxin + H+ <=> L-Homocysteine + Sulfite + Thioredoxin disulfide + Acetate (R02026). Catalysed by cystathionine gamma-synthase: J056_004739.
Imidazole-4-acetaldehyde <=> Imidazole-4-acetate. Imidazole-4-acetaldehyde + NAD+ + H2O <=> Imidazole-4-acetate + NADH + H+ (R04065, EC 1.2.1.3). Catalysed by aldehyde dehydrogenase (NAD+): J056_000206, J056_000253, J056_001597.
14,15-EET <=> 14,15-DHET. 14,15-EET + H2O <=> 14,15-DHET (R07108, EC 3.3.2.10). Catalysed by soluble epoxide hydrolase / lipid-phosphate phosphatase: J056_000814.
11,12-EET <=> 11,12-DHET. 11,12-EET + H2O <=> 11,12-DHET (R07109, EC 3.3.2.10). Catalysed by soluble epoxide hydrolase / lipid-phosphate phosphatase: J056_000814.
8,9-EET <=> 8,9-DHET. 8,9-EET + H2O <=> 8,9-DHET (R07110, EC 3.3.2.10). Catalysed by soluble epoxide hydrolase / lipid-phosphate phosphatase: J056_000814.
5,6-EET <=> 5,6-DHET. 5,6-EET + H2O <=> 5,6-DHET (R07111, EC 3.3.2.10). Catalysed by soluble epoxide hydrolase / lipid-phosphate phosphatase: J056_000814.
Nicotinamide-beta-riboside <=> Nicotinamide. Nicotinamide-beta-riboside + Orthophosphate <=> Nicotinamide + alpha-D-Ribose 1-phosphate (R02294, EC 2.4.2.1). Catalysed by purine-nucleoside phosphorylase: J056_001369.
Nicotinamide-beta-riboside <=> Nicotinamide D-ribonucleotide. Nicotinamide D-ribonucleotide + H2O <=> Nicotinamide-beta-riboside + Orthophosphate (R02323, EC 3.1.3.-). Catalysed by pyrimidine and pyridine-specific 5'-nucleotidase: J056_001485, J056_003825.
Nicotinamide D-ribonucleotide <=> NAD+. NAD+ + H2O <=> AMP + Nicotinamide D-ribonucleotide (R00103, EC 3.6.1.22). Catalysed by NAD+ diphosphatase: J056_003544.
Nicotinamide D-ribonucleotide <=> NAD+. ATP + Nicotinamide D-ribonucleotide <=> Diphosphate + NAD+ (R00137, EC 2.7.7.1, 2.7.7.18). Catalysed by nicotinamide mononucleotide adenylyltransferase: J056_000600.
Nicotinamide-beta-riboside <=> Nicotinamide D-ribonucleotide. ATP + Nicotinamide-beta-riboside <=> ADP + Nicotinamide D-ribonucleotide (R02324, EC 2.7.1.22). Catalysed by nicotinamide/nicotinate riboside kinase: J056_003966.
Deoxycytidine <=> Deoxyuridine. Deoxycytidine + H2O <=> Deoxyuridine + Ammonia (R02485, EC 3.5.4.5). Catalysed by cytidine deaminase: J056_001290.
Deoxyuridine <=> dUMP. dUMP + H2O <=> Deoxyuridine + Orthophosphate (R02102, EC 3.1.3.89). Catalysed by 5'-deoxynucleotidase: J056_004203.
Deoxyuridine <=> Uracil. Deoxyuridine + Orthophosphate <=> Uracil + 2-Deoxy-D-ribose 1-phosphate (R02484, EC 2.4.2.3, 2.4.2.1). Catalysed by uridine phosphorylase: J056_001195; purine-nucleoside phosphorylase: J056_001369.
Cinnamoyl-CoA <=> trans-Cinnamate. ATP + trans-Cinnamate + CoA <=> AMP + Diphosphate + Cinnamoyl-CoA (R02255, EC 6.2.1.12). Catalysed by 4-coumarate--CoA ligase: J056_001766, J056_002875, J056_004091, J056_004092.
(R)-Lactaldehyde <=> Methylglyoxal. (R)-Lactaldehyde + NAD+ <=> Methylglyoxal + NADH + H+ (R02527, EC 1.1.1.79). Catalysed by glyoxylate/hydroxypyruvate reductase: J056_000611.
(R)-S-Lactoylglutathione <=> Methylglyoxal. (R)-S-Lactoylglutathione <=> Glutathione + Methylglyoxal (R02530, EC 4.4.1.5). Catalysed by lactoylglutathione lyase: J056_000574.
N-Trimethyl-2-aminoethylphosphonate <=> CMP-N-trimethyl-2-aminoethylphosphonate. CTP + N-Trimethyl-2-aminoethylphosphonate <=> Diphosphate + CMP-N-trimethyl-2-aminoethylphosphonate (R02590, EC 2.7.7.15). Catalysed by choline-phosphate cytidylyltransferase: J056_000282.
beta-D-Fructose 6-phosphate <=> alpha-D-Glucose 6-phosphate. alpha-D-Glucose 6-phosphate <=> beta-D-Fructose 6-phosphate (R02740, EC 5.3.1.9). Catalysed by glucose-6-phosphate isomerase: J056_002221.
XTP <=> Xanthosine 5'-phosphate. XTP + H2O <=> Xanthosine 5'-phosphate + Diphosphate (R02720, EC 3.6.1.66). Catalysed by XTP/dITP diphosphohydrolase: J056_001500.
Pantetheine <=> Pantetheine 4'-phosphate. ATP + Pantetheine <=> ADP + Pantetheine 4'-phosphate (R02971, EC 2.7.1.33). Catalysed by type II pantothenate kinase: J056_004773.
Leukotriene B4 <=> Leukotriene A4. Leukotriene A4 + H2O <=> Leukotriene B4 (R03057, EC 3.3.2.6). Catalysed by leukotriene-A4 hydrolase: J056_003334.
O-Acetyl-L-homoserine <=> L-Cystathionine. O-Acetyl-L-homoserine + L-Cysteine <=> L-Cystathionine + Acetate (R03217, EC 2.5.1.48). Catalysed by cystathionine gamma-synthase: J056_004739.
4-Trimethylammoniobutanal <=> 4-Trimethylammoniobutanoate. 4-Trimethylammoniobutanal + NAD+ + H2O <=> 4-Trimethylammoniobutanoate + NADH + H+ (R03283, EC 1.2.1.3). Catalysed by aldehyde dehydrogenase (NAD+): J056_000206, J056_000253, J056_001597.
4-Trimethylammoniobutanoate <=> Carnitine. 4-Trimethylammoniobutanoate + 2-Oxoglutarate + Oxygen <=> Carnitine + Succinate + CO2 (R02397, EC 1.14.11.1). Catalysed by gamma-butyrobetaine dioxygenase: J056_000177.
Pseudouridine <=> Pseudouridine 5'-phosphate. ATP + Pseudouridine <=> ADP + Pseudouridine 5'-phosphate (R03315, EC 2.7.1.83). Catalysed by pseudouridylate synthase / pseudouridine kinase: J056_003577.
N6,N6,N6-Trimethyl-L-lysine <=> (3S)-3-Hydroxy-N6,N6,N6-trimethyl-L-lysine. N6,N6,N6-Trimethyl-L-lysine + 2-Oxoglutarate + Oxygen <=> (3S)-3-Hydroxy-N6,N6,N6-trimethyl-L-lysine + Succinate + CO2 (R03451, EC 1.14.11.8). Catalysed by trimethyllysine dioxygenase: J056_004465.
Carbamate <=> Carbamoyl phosphate. ATP + Carbamate <=> ADP + Carbamoyl phosphate (R01395, EC 6.3.5.5). Catalysed by carbamoyl-phosphate synthase large subunit: J056_002883; carbamoyl-phosphate synthase small subunit: J056_001098; carbamoyl-phosphate synthase / aspartate carbamoyltransferase: J056_002512.
Glutaminyl-tRNA <=> L-Glutamine. ATP + L-Glutamine + tRNA(Gln) <=> AMP + Diphosphate + Glutaminyl-tRNA (R03652, EC 6.1.1.18). Catalysed by glutaminyl-tRNA synthetase: J056_002626.
5,6-Dihydroxyindole <=> Indole-5,6-quinone. 2 5,6-Dihydroxyindole + Oxygen <=> 2 Indole-5,6-quinone + 2 H2O (R04884, EC 1.14.18.1). Catalysed by tyrosinase: J056_000778, J056_004791, J056_004816.
2-Dehydro-3-deoxy-L-fuconate <=> L-Fuconate. L-Fuconate <=> 2-Dehydro-3-deoxy-L-fuconate + H2O (R03688, EC 4.2.1.68). Catalysed by L-fuconate dehydratase: J056_004201.
Aminoacetone <=> Methylglyoxal. Aminoacetone + H2O + Oxygen <=> Methylglyoxal + Ammonia + Hydrogen peroxide (R02529, EC 1.4.3.21). Catalysed by primary-amine oxidase: J056_001596, J056_001609, J056_004783.
Phylloquinone <=> Phylloquinol. Phylloquinone + NADH + H+ <=> Phylloquinol + NAD+ (R03816, EC 1.6.5.2). Catalysed by NAD(P)H dehydrogenase (quinone): J056_003828.
Tryparedoxin <=> Tryparedoxin disulfide. 2'-Deoxyribonucleoside diphosphate + Tryparedoxin disulfide + H2O <=> Ribonucleoside diphosphate + Tryparedoxin (R08363, EC 1.17.4.1). Catalysed by ribonucleoside-diphosphate reductase subunit M1: J056_004212; ribonucleoside-diphosphate reductase subunit M2: J056_003453.
Protein lysine <=> Protein N6-methyl-L-lysine. Protein lysine + S-Adenosyl-L-methionine <=> Protein N6-methyl-L-lysine + S-Adenosyl-L-homocysteine (R03875, EC 2.1.1.354, 2.1.1.359, 2.1.1.360). Catalysed by [histone H3]-lysine4 N-trimethyltransferase SETD1: J056_000219; [histone H3]-lysine79 N-trimethyltransferase: J056_001693; [histone H3]-lysine36 N-trimethyltransferase: J056_002605.
Protein N6-methyl-L-lysine <=> Protein N6,N6-dimethyl-L-lysine. S-Adenosyl-L-methionine + Protein N6-methyl-L-lysine <=> S-Adenosyl-L-homocysteine + Protein N6,N6-dimethyl-L-lysine (R04866, EC 2.1.1.354, 2.1.1.359, 2.1.1.360, 2.1.1.362). Catalysed by [histone H3]-lysine4 N-trimethyltransferase SETD1: J056_000219; [histone H3]-lysine79 N-trimethyltransferase: J056_001693; [histone H4]-N-methyl-L-lysine20 N-methyltransferase: J056_002541; [histone H3]-lysine36 N-trimethyltransferase: J056_002605.
Protein N6,N6-dimethyl-L-lysine <=> Protein N6,N6,N6-trimethyl-L-lysine. S-Adenosyl-L-methionine + Protein N6,N6-dimethyl-L-lysine <=> S-Adenosyl-L-homocysteine + Protein N6,N6,N6-trimethyl-L-lysine (R04867, EC 2.1.1.354, 2.1.1.359, 2.1.1.360). Catalysed by [histone H3]-lysine4 N-trimethyltransferase SETD1: J056_000219; [histone H3]-lysine79 N-trimethyltransferase: J056_001693; [histone H3]-lysine36 N-trimethyltransferase: J056_002605.
Glutaminyl-tRNA <=> L-Glutamyl-tRNA(Gln). Glutaminyl-tRNA + L-Glutamate + Orthophosphate + ADP <=> L-Glutamyl-tRNA(Gln) + L-Glutamine + ATP + H2O (R03905, EC 6.3.5.7). Catalysed by aspartyl-tRNA(Asn)/glutamyl-tRNA(Gln) amidotransferase subunit A: J056_004759; aspartyl-tRNA(Asn)/glutamyl-tRNA(Gln) amidotransferase subunit B: J056_001004.
Globoside <=> alpha-D-Galactosyl-(1->4)-beta-D-galactosyl-(1->4)-beta-D-glucosyl-(1<->1)-ceramide. alpha-D-Galactosyl-(1->4)-beta-D-galactosyl-(1->4)-beta-D-glucosyl-(1<->1)-ceramide + N-Acetyl-D-galactosamine <=> Globoside + H2O (R04184, EC 3.2.1.52). Catalysed by hexosaminidase: J056_002338.
alpha-D-Galactosyl-(1->4)-beta-D-galactosyl-(1->4)-beta-D-glucosyl-(1<->1)-ceramide <=> Lactosylceramide. alpha-D-Galactosyl-(1->4)-beta-D-galactosyl-(1->4)-beta-D-glucosyl-(1<->1)-ceramide + H2O <=> D-Galactose + Lactosylceramide (R03618, EC 3.2.1.22). Catalysed by alpha-galactosidase: J056_002769.
(2S,3S)-3-Hydroxy-2-methylbutanoyl-CoA <=> 2-Methylacetoacetyl-CoA. (2S,3S)-3-Hydroxy-2-methylbutanoyl-CoA + NAD+ <=> 2-Methylacetoacetyl-CoA + NADH + H+ (R04203, EC 1.1.1.35). Catalysed by 3-hydroxyacyl-CoA dehydrogenase: J056_002981.
2-Methylbut-2-enoyl-CoA <=> (S)-2-Methylbutanoyl-CoA. (S)-2-Methylbutanoyl-CoA + Acceptor <=> 2-Methylbut-2-enoyl-CoA + Reduced acceptor (R03172, EC 1.3.8.5). Catalysed by short-chain 2-methylacyl-CoA dehydrogenase: J056_003478.
CMP-2-aminoethylphosphonate <=> Diacylglyceryl-2-aminoethylphosphonate. CMP-2-aminoethylphosphonate + 1,2-Diacyl-sn-glycerol <=> CMP + Diacylglyceryl-2-aminoethylphosphonate (R04920, EC 2.7.8.1). Catalysed by ethanolaminephosphotransferase: J056_003673.
O-1-Alk-1-enyl-2-acyl-sn-glycero-3-phosphoethanolamine <=> 1-Alkenyl-2-acylglycerol. O-1-Alk-1-enyl-2-acyl-sn-glycero-3-phosphoethanolamine + CMP <=> 1-Alkenyl-2-acylglycerol + CDP-ethanolamine (R07384, EC 2.7.8.1). Catalysed by ethanolaminephosphotransferase: J056_003673.
O-1-Alk-1-enyl-2-acyl-sn-glycero-3-phosphoethanolamine <=> 2-Acyl-1-(1-alkenyl)-sn-glycero-3-phosphate. O-1-Alk-1-enyl-2-acyl-sn-glycero-3-phosphoethanolamine + H2O <=> 2-Acyl-1-(1-alkenyl)-sn-glycero-3-phosphate + Ethanolamine (R07385, EC 3.1.4.4). Catalysed by phospholipase D1/2: J056_000467.
Phosphatidylinositol-3,4,5-trisphosphate <=> 1-Phosphatidyl-D-myo-inositol 4,5-bisphosphate. Phosphatidylinositol-3,4,5-trisphosphate + H2O <=> 1-Phosphatidyl-D-myo-inositol 4,5-bisphosphate + Orthophosphate (R04513, EC 3.1.3.67). Catalysed by phosphatidylinositol-3,4,5-trisphosphate 3-phosphatase and dual-specificity protein phosphatase PTEN: J056_003851.
N-Acetyl-D-galactosaminyl-(N-acetylneuraminyl)-D-galactosyl-D-glucosylceramide <=> GM3. N-Acetyl-D-galactosaminyl-(N-acetylneuraminyl)-D-galactosyl-D-glucosylceramide + H2O <=> GM3 + N-Acetyl-D-galactosamine (R04586, EC 3.2.1.52). Catalysed by hexosaminidase: J056_002338.
5-Hydroxyindoleacetaldehyde <=> 5-Hydroxyindoleacetate. 5-Hydroxyindoleacetaldehyde + NAD+ + H2O <=> 5-Hydroxyindoleacetate + H+ + NADH (R04903, EC 1.2.1.3). Catalysed by aldehyde dehydrogenase (NAD+): J056_000206, J056_000253, J056_001597.
5-Hydroxykynurenamine <=> 5-Hydroxykynurenine. 5-Hydroxykynurenamine + CO2 <=> 5-Hydroxykynurenine (R04909, EC 4.1.1.28). Catalysed by aromatic-L-amino-acid/L-tryptophan decarboxylase: J056_000612.
Se-Methyl-L-selenocysteine <=> Methaneselenol. Se-Methyl-L-selenocysteine + H2O <=> Pyruvate + Ammonia + Methaneselenol (R09366, EC 4.4.1.1). Catalysed by cystathionine gamma-lyase: J056_001207.
L-Selenocysteine <=> L-Selenocystathionine. O-Phosphorylhomoserine + L-Selenocysteine <=> L-Selenocystathionine + Orthophosphate (R04944, EC 2.5.1.48). Catalysed by cystathionine gamma-synthase: J056_004739.
Selenohomocysteine <=> L-Selenomethionine. Selenohomocysteine + 5-Methyltetrahydropteroyltri-L-glutamate <=> L-Selenomethionine + Tetrahydropteroyltri-L-glutamate (R09365, EC 2.1.1.14). Catalysed by 5-methyltetrahydropteroyltriglutamate--homocysteine methyltransferase: J056_001396.
L-Selenomethionine <=> Methaneselenol. L-Selenomethionine + H2O <=> Methaneselenol + Ammonia + 2-Oxobutanoate (R04770, EC 4.4.1.1). Catalysed by cystathionine gamma-lyase: J056_001207.
L-Selenomethionine <=> Selenomethionyl-tRNA(Met). ATP + L-Selenomethionine + tRNA(Met) <=> AMP + Diphosphate + Selenomethionyl-tRNA(Met) (R04773, EC 6.1.1.10). Catalysed by methionyl-tRNA synthetase: J056_000517, J056_004435.
L-Selenocysteine <=> L-Selenocystathionine. O-Succinyl-L-homoserine + L-Selenocysteine <=> L-Selenocystathionine + Succinate (R04946, EC 2.5.1.48). Catalysed by cystathionine gamma-synthase: J056_004739.
GA2 <=> Lactosylceramide. GA2 + H2O <=> Lactosylceramide + N-Acetyl-D-galactosamine (R03492, EC 3.2.1.52). Catalysed by hexosaminidase: J056_002338.
trans-3-Chloroacrylic acid <=> trans-3-Chloroallyl aldehyde. trans-3-Chloroallyl aldehyde + H2O <=> trans-3-Chloroacrylic acid + 2 H+ (R05237, EC 1.2.1.3). Catalysed by aldehyde dehydrogenase (NAD+): J056_000206, J056_000253, J056_001597.
trans-3-Chloroallyl aldehyde <=> trans-3-Chloro-2-propene-1-ol. trans-3-Chloro-2-propene-1-ol + NAD+ <=> trans-3-Chloroallyl aldehyde + NADH + H+ (R05233, EC 1.1.1.1). Catalysed by S-(hydroxymethyl)glutathione dehydrogenase / alcohol dehydrogenase: J056_002559, J056_002572.
cis-3-Chloroacrylic acid <=> cis-3-Chloroallyl aldehyde. cis-3-Chloroallyl aldehyde + H2O <=> cis-3-Chloroacrylic acid + 2 H+ (R05238, EC 1.2.1.3). Catalysed by aldehyde dehydrogenase (NAD+): J056_000206, J056_000253, J056_001597.
cis-3-Chloroallyl aldehyde <=> cis-3-Chloro-2-propene-1-ol. cis-3-Chloro-2-propene-1-ol + NAD+ <=> cis-3-Chloroallyl aldehyde + NADH + H+ (R05234, EC 1.1.1.1). Catalysed by S-(hydroxymethyl)glutathione dehydrogenase / alcohol dehydrogenase: J056_002559, J056_002572.
Chloroacetic acid <=> Chloroacetaldehyde. Chloroacetaldehyde + NAD+ + H2O <=> Chloroacetic acid + NADH + H+ (R05286, EC 1.2.1.3). Catalysed by aldehyde dehydrogenase (NAD+): J056_000206, J056_000253, J056_001597.
1-Phosphatidyl-1D-myo-inositol 3,5-bisphosphate <=> 1-Phosphatidyl-1D-myo-inositol 3-phosphate. ATP + 1-Phosphatidyl-1D-myo-inositol 3-phosphate <=> ADP + 1-Phosphatidyl-1D-myo-inositol 3,5-bisphosphate (R05802, EC 2.7.1.150). Catalysed by 1-phosphatidylinositol-3-phosphate 5-kinase: J056_002166.
L-Allothreonine <=> Glycine. L-Allothreonine <=> Glycine + Acetaldehyde (R06171, EC 4.1.2.48). Catalysed by threonine aldolase: J056_003154, J056_004407.
D-Sorbitol <=> L-Sorbose. D-Sorbitol + NADP+ <=> L-Sorbose + NADPH + H+ (R07346, EC 1.1.1.289). Catalysed by sorbose reductase: J056_002472, J056_004249.
(R)-Lipoate <=> Lipoyl-AMP. ATP + (R)-Lipoate <=> Diphosphate + Lipoyl-AMP (R07770, EC 6.3.1.20). Catalysed by lipoate---protein ligase: J056_000896.
Phosphatidylinositol-3,4,5-trisphosphate <=> 1-Phosphatidyl-1D-myo-inositol 3,4-bisphosphate. Phosphatidylinositol-3,4,5-trisphosphate + H2O <=> 1-Phosphatidyl-1D-myo-inositol 3,4-bisphosphate + Orthophosphate (R09827, EC 3.1.3.36). Catalysed by synaptojanin: J056_004607.
Leukotriene C4 <=> Leukotriene D4. Leukotriene C4 + H2O <=> Leukotriene D4 + L-Glutamate (R09875, EC 3.4.19.14). Catalysed by gamma-glutamyltranspeptidase / glutathione hydrolase / leukotriene-C4 hydrolase: J056_001089.
1D-chiro-Inositol <=> 1-Keto-D-chiro-inositol. 1D-chiro-Inositol + NAD+ <=> 1-Keto-D-chiro-inositol + NADH + H+ (R09951, EC 1.1.1.369). Catalysed by myo-inositol 2-dehydrogenase / D-chiro-inositol 1-dehydrogenase: J056_002796, J056_003487.
Linamarin <=> Acetone cyanohydrin. Linamarin + H2O <=> Acetone cyanohydrin + beta-D-Glucose (R10040, EC 3.2.1.21). Catalysed by beta-glucosidase: J056_001414, J056_002682, J056_003502, J056_004676.
Very-long-chain (3R)-3-hydroxyacyl-CoA <=> Very-long-chain 3-oxoacyl-CoA. Very-long-chain (3R)-3-hydroxyacyl-CoA + NADP+ <=> Very-long-chain 3-oxoacyl-CoA + NADPH + H+ (R10826, EC 1.1.1.330). Catalysed by 17beta-estradiol 17-dehydrogenase / very-long-chain 3-oxoacyl-CoA reductase: J056_003987.
L-Allothreonine <=> L-2-Amino-3-oxobutanoic acid. L-Allothreonine + NADP+ <=> L-2-Amino-3-oxobutanoic acid + NADPH + H+ (R10851, EC 1.1.1.381). Catalysed by 3-hydroxy acid dehydrogenase / malonic semialdehyde reductase: J056_003310.
1-Phosphatidyl-1D-myo-inositol 3,5-bisphosphate <=> 1-Phosphatidyl-1D-myo-inositol 5-phosphate. 1-Phosphatidyl-1D-myo-inositol 3,5-bisphosphate + H2O <=> 1-Phosphatidyl-1D-myo-inositol 5-phosphate + Orthophosphate (R10928, EC 3.1.3.95). Catalysed by myotubularin-related protein 6/7/8: J056_004627.
(S)-2-Aminobutanoate <=> 2-Oxobutanoate. (S)-2-Aminobutanoate + 2-Oxoglutarate <=> 2-Oxobutanoate + L-Glutamate (R10991, EC 2.6.1.42). Catalysed by branched-chain amino acid aminotransferase: J056_000104.
(S)-2-Aminobutanoate <=> gamma-L-Glutamyl-L-2-aminobutyrate. ATP + L-Glutamate + (S)-2-Aminobutanoate <=> ADP + Orthophosphate + gamma-L-Glutamyl-L-2-aminobutyrate (R10993, EC 6.3.2.2). Catalysed by glutamate---cysteine ligase catalytic subunit: J056_001124; glutamate---cysteine ligase regulatory subunit: J056_004303.
gamma-L-Glutamyl-L-2-aminobutyrate <=> Ophthalmate. ATP + gamma-L-Glutamyl-L-2-aminobutyrate + Glycine <=> ADP + Orthophosphate + Ophthalmate (R10994, EC 6.3.2.3). Catalysed by glutathione synthase: J056_001877.
(R)-Lipoate <=> Enzyme N6-(lipoyl)lysine. ATP + (R)-Lipoate + [Lipoyl-carrier protein]-L-lysine <=> Protein N6-(lipoyl)lysine + AMP + Diphosphate (R11143, EC 6.3.1.20). Catalysed by lipoate---protein ligase: J056_000896.
1-Phosphatidyl-1D-myo-inositol 3,5-bisphosphate <=> 1-Phosphatidyl-1D-myo-inositol 3-phosphate. 1-Phosphatidyl-1D-myo-inositol 3,5-bisphosphate + H2O <=> 1-Phosphatidyl-1D-myo-inositol 3-phosphate + Orthophosphate (R12124, EC 3.1.3.-). Catalysed by phosphatidylinositol 3,5-bisphosphate 5-phosphatase: J056_002147.
(R)-Lipoate <=> Lipoylprotein. ATP + (R)-Lipoate + Glycine cleavage system H <=> Lipoylprotein + AMP + Diphosphate (R12433, EC 6.3.1.20). Catalysed by lipoate---protein ligase: J056_000896.
Dihydrolipoate <=> Dihydrolipoyl-AMP. ATP + Dihydrolipoate <=> Dihydrolipoyl-AMP + Diphosphate (R12434). Catalysed by lipoate---protein ligase: J056_000896.
C22972 <=> C22966 + Hexadecanoic acid. C22972 + H2O <=> C22966 + Hexadecanoic acid (R12687, EC 3.-.-.-). Catalysed by GPI inositol-deacylase: J056_004771.
C22966 <=> C22967. C22966 + H2O <=> C22967 + Unsaturated fatty acid (R13395, EC 3.1.1.-). Catalysed by post-GPI attachment to proteins factor 3: J056_001705.
Daidzin <=> Daidzein. Daidzin + H2O <=> Daidzein + beta-D-Glucose (R13051, EC 3.2.1.21). Catalysed by beta-glucosidase: J056_001414, J056_002682, J056_003502, J056_004676.

[Other genes on the map]
J056_001653: hypothetical protein [K00411; EC 7.1.1.8]
J056_002011: hypothetical protein [K00413]
J056_004231: hypothetical protein [K00415]
J056_000956: hypothetical protein [K00416]
J056_004800: Cytochrome b-c1 complex subunit 7 [K00417]
J056_000023: Cytochrome b-c1 complex subunit 8 [K00418]
J056_000884: putative acyl-CoA desaturase [K00507; EC 1.14.19.1]
J056_001093: putative acyl-CoA desaturase [K00507; EC 1.14.19.1]
J056_000763: Plasma membrane ATPase [K01535; EC 7.1.2.1]
J056_003802: Plasma membrane ATPase 1 [K01535; EC 7.1.2.1]
J056_003804: Plasma membrane ATPase [K01535; EC 7.1.2.1]
J056_003385: hypothetical protein [K01549]
J056_003449: hypothetical protein [K02127]
J056_003832: hypothetical protein [K02132]
J056_003321: hypothetical protein [K02133; EC 7.1.2.2]
J056_001086: hypothetical protein [K02134]
J056_004135: hypothetical protein [K02136]
J056_004838: hypothetical protein [K02137]
J056_004508: hypothetical protein [K02139]
J056_000418: hypothetical protein [K02140]
J056_000292: hypothetical protein [K02141]
J056_003878: hypothetical protein [K02143]
J056_002391: V-type proton ATPase subunit H [K02144]
J056_003787: V-type proton ATPase catalytic subunit A isoform 2 [K02145; EC 7.1.2.2]
J056_004048: V-type proton ATPase subunit d [K02146]
J056_003400: V-type proton ATPase subunit B [K02147]
J056_000898: V-type proton ATPase subunit D [K02149]
J056_001284: V-type proton ATPase subunit E [K02150]
J056_001720: V-type proton ATPase subunit F [K02151]
J056_000096: V-type proton ATPase subunit G [K02152]
J056_003888: V-type proton ATPase subunit a [K02154]
J056_001855: V-type proton ATPase 16 kDa proteolipid subunit [K02155]
J056_001909: V-type proton ATPase 16 kDa proteolipid subunit 2 [K02155]
J056_000371: hypothetical protein [K02258]
J056_003354: Cytochrome c oxidase copper chaperone [K02260]
J056_004228: hypothetical protein [K02264]
J056_003441: hypothetical protein [K02265]
J056_003847: hypothetical protein [K02266]
J056_001831: Cytochrome c oxidase subunit 7A [K02269]
J056_003093: Glucosamine-6-phosphate isomerase [K02564; EC 3.5.99.6]
J056_000857: hypothetical protein [K03372; EC 2.3.1.-]
J056_001327: putative V-type proton ATPase 20 kDa proteolipid subunit [K03661]
J056_002534: hypothetical protein [K03885; EC 1.6.5.9]
J056_002354: hypothetical protein [K03937]
J056_003619: Lactobacillus shifted protein [K03939]
J056_003377: NADH dehydrogenase 1 alpha subcomplex subunit 2 [K03946]
J056_001074: NADH dehydrogenase 1 alpha subcomplex subunit 4-like 2 [K03948]
J056_001210: NADH dehydrogenase 1 alpha subcomplex subunit 5 [K03949]
J056_001966: NADH dehydrogenase 1 alpha subcomplex subunit 6 [K03950]
J056_000432: NADH-ubiquinone oxidoreductase 20.8 kDa subunit [K03952]
J056_003464: hypothetical protein [K03953]
J056_001487: hypothetical protein [K03955]
J056_001292: hypothetical protein [K03964]
J056_000250: NADH dehydrogenase 1 beta subcomplex subunit 9 [K03965]
J056_002264: GPI-anchor transamidase [K05290]
J056_003780: GPI transamidase component PIG-S-like protein [K05291]
J056_000817: GPI transamidase component PIG-T [K05292]
J056_003507: Phosphatidylinositol glycan anchor biosynthesis class U protein [K05293]
J056_004109: hypothetical protein [K05535; EC 2.4.1.-]
J056_000649: Cytochrome c [K08738]
J056_000579: Delta(12) fatty acid desaturase [K10256; EC 1.14.19.6, 1.14.19.22]
J056_002191: L-ornithine 5-monooxygenase [K10531; EC 1.14.13.195, 1.14.13.196]
J056_003095: NADH dehydrogenase 1 alpha subcomplex subunit 13-B [K11353]
J056_004073: Fructose-2,6-bisphosphatase [K19029; EC 2.7.1.105, 3.1.3.46]
J056_004733: 6-phosphofructo-2-kinase/fructose-2,6-bisphosphatase 4 [K19030; EC 2.7.1.105, 3.1.3.46]
J056_004244: Glycerol uptake protein 1 [K25162]

[Modules complete in this genome]
Valine/isoleucine biosynthesis, pyruvate => valine / 2-oxobutanoate => isoleucine (M00019)
Shikimate pathway, phosphoenolpyruvate + erythrose-4P => chorismate (M00022)
Tryptophan biosynthesis, chorismate => tryptophan (M00023)
GABA (gamma-Aminobutyrate) shunt (M00027)
Histidine biosynthesis, PRPP => histidine (M00026)
Polyamine biosynthesis, arginine => ornithine => putrescine (M00134)
beta-Oxidation, acyl-CoA synthesis (M00086)
C1-unit interconversion, eukaryotes (M00141)
Cysteine biosynthesis, homocysteine + serine => cysteine (M00338)
Succinate dehydrogenase (ubiquinone) (M00148)
Citrate cycle, first carbon oxidation, oxaloacetate => 2-oxoglutarate (M00010)
Citrate cycle, second carbon oxidation, 2-oxoglutarate => oxaloacetate (M00011)
Glyoxylate cycle (M00012)
Glycolysis, core module involving three-carbon compounds (M00002)
Gluconeogenesis, oxaloacetate => fructose-6P (M00003)
PRPP biosynthesis, ribose-5P => PRPP (M00005)
Lysine biosynthesis, 2-oxoglutarate => 2-oxoadipate (M00433)
Pentose phosphate pathway, oxidative phase, glucose-6P => ribulose-5P (M00006)
Glycolysis (Embden-Meyerhof pathway), glucose => pyruvate (M00001)
Glutathione biosynthesis, glutamate => glutathione (M00118)
Citrate cycle (TCA cycle, Krebs cycle) (M00009)
Proline biosynthesis, glutamate => proline (M00015)
Threonine biosynthesis, aspartate => homoserine => threonine (M00018)
Biotin biosynthesis, pimeloyl-ACP/CoA => biotin (M00123)
Acylglycerol degradation (M00098)
Sphingosine degradation (M00100)
Assimilatory sulfate reduction, sulfate => H2S (M00176)
UDP-Glc biosynthesis, Glc => UDP-Glc (M00549)
Glycine cleavage system (M00621)
Galactose degradation, Leloir pathway, galactose => alpha-D-glucose-1P (M00632)
UDP-Gal biosynthesis, Gal => UDP-Gal (M00554)
N-glycosylation by oligosaccharyltransferase (M00072)
Isoleucine biosynthesis, threonine => 2-oxobutanoate => isoleucine (M00570)
Leucine biosynthesis, 2-oxoisovalerate => 2-oxoisocaproate (M00432)
Fatty acid biosynthesis, elongation (M00083)
Pyruvate oxidation, pyruvate => acetyl-CoA (M00307)
Phosphatidylcholine (PC) biosynthesis, PE => PC (M00091)
Phosphatidylethanolamine (PE) biosynthesis, PA => PS => PE (M00093)
Ceramide biosynthesis (M00094)
Lipoic acid biosynthesis, eukaryotes, octanoyl-ACP => dihydrolipoyl-H (M00882)
UDP-GlcNAc biosynthesis, eukaryotes, Fru-6P => UDP-GlcNAc (M00892)
Proline degradation, proline => glutamate (M00970)
Proline metabolism (M00972)
Pyridoxal phosphate biosynthesis, R5P + glyceraldehyde-3P + glutamine => pyridoxal-P (M00916)
Ergothioneine biosynthesis, fungi, histidine => ergothioneine (M01061)
UDP-Galf biosynthesis, UDP-Glc => UDP-Galf (M01004)
GDP-Man biosynthesis, Man => GDP-Man (M01015)
GDP-Man biosynthesis, Fru-6P => GDP-Man (M01000)

[Related pathways]
Glycolysis / Gluconeogenesis; Citrate cycle (TCA cycle); Pentose phosphate pathway; Pentose and glucuronate interconversions; Fructose and mannose metabolism; Galactose metabolism; Ascorbate and aldarate metabolism; Fatty acid biosynthesis; Fatty acid elongation; Fatty acid degradation; Steroid biosynthesis; Ubiquinone and other terpenoid-quinone biosynthesis; Oxidative phosphorylation; Arginine biosynthesis; Purine metabolism; Pyrimidine metabolism; Alanine, aspartate and glutamate metabolism; Glycine, serine and threonine metabolism; Monobactam biosynthesis; Cysteine and methionine metabolism; Valine, leucine and isoleucine degradation; Valine, leucine and isoleucine biosynthesis; Lysine biosynthesis; Lysine degradation; Arginine and proline metabolism; Carbapenem biosynthesis; Histidine metabolism; Tyrosine metabolism; Phenylalanine metabolism; Tryptophan metabolism; Phenylalanine, tyrosine and tryptophan biosynthesis; beta-Alanine metabolism; Taurine and hypotaurine metabolism; Phosphonate and phosphinate metabolism; Selenocompound metabolism; Cyanoamino acid metabolism; D-Amino acid metabolism; Glutathione metabolism; Starch and sucrose metabolism; N-Glycan biosynthesis; Other glycan degradation; Various types of N-glycan biosynthesis; Other types of O-glycan biosynthesis; Mannose type O-glycan biosynthesis; Amino sugar and nucleotide sugar metabolism; Glycosaminoglycan degradation; Glycerolipid metabolism; Inositol phosphate metabolism; Glycosylphosphatidylinositol (GPI)-anchor biosynthesis; Glycerophospholipid metabolism; Ether lipid metabolism; Arachidonic acid metabolism; alpha-Linolenic acid metabolism; Sphingolipid metabolism; Glycosphingolipid biosynthesis - globo and isoglobo series; Glycosphingolipid biosynthesis - ganglio series; Pyruvate metabolism; Glyoxylate and dicarboxylate metabolism; Propanoate metabolism; Butanoate metabolism; C5-Branched dibasic acid metabolism; One carbon pool by folate; Methane metabolism; Carbon fixation by Calvin cycle; Thiamine metabolism; Riboflavin metabolism; Vitamin B6 metabolism; Nicotinate and nicotinamide metabolism; Pantothenate and CoA biosynthesis; Biotin metabolism; Lipoic acid metabolism; Folate biosynthesis; Porphyrin metabolism; Terpenoid backbone biosynthesis; Sesquiterpenoid and triterpenoid biosynthesis; Nitrogen metabolism; Sulfur metabolism; Biosynthesis of various plant secondary metabolites; Biosynthesis of unsaturated fatty acids
